Cardiolipin Biosynthesis CL(20:2(11Z,14Z)/20:2(11Z,14Z)/20:2(11Z,14Z)/18:4(6Z,9Z,12Z,15Z)) (SMP0246711)

Organism: Homo sapiens
Category: Metabolite Pathway / Metabolic

Reactions among these elements
1. Dihydroxyacetone phosphate + NADH => Glycerol 3-phosphate + NAD; catalyst: Glycerol-3-phosphate dehydrogenase [NAD(+)], cytoplasmic (GPD1)
2. Eicosadienoyl-CoA + Glycerol 3-phosphate => Coenzyme A + LysoPA(20:2(11Z,14Z)/0:0); catalyst: Glycerol-3-phosphate acyltransferase (GPAM)
3. LysoPA(20:2(11Z,14Z)/0:0) + Eicosadienoyl-CoA => Coenzyme A + PA(20:2(11Z,14Z)/20:2(11Z,14Z)); catalyst: 1-Acyl-sn-glycerol-3-phosphate acyltransferase epsilon

Proteins
Glycerol-3-phosphate dehydrogenase [NAD(+)], cytoplasmic (GPD1, P21695); 1-Acyl-sn-glycerol-3-phosphate acyltransferase epsilon (AGPAT5, Q9NUQ2); Phosphatidate cytidylyltransferase 2 (CDS2, O95674); CDP-diacylglycerol--glycerol-3-phosphate 3-phosphatidyltransferase, mitochondrial (PGS1, Q32NB8); Phosphatidylglycerophosphatase and protein-tyrosine phosphatase 1 (PTPMT1, Q8WUK0); Cardiolipin synthase (CRLS1, Q9UJA2); Glycerol-3-phosphate acyltransferase

Genes in the diagram
GPAM

Metabolites
Coenzyme A; Cytidine monophosphate; Cytidine triphosphate; Dihydroxyacetone phosphate; Eicosadienoyl-CoA; Glycerol 3-phosphate; Hydrogen Ion; LysoPA(20:2(11Z,14Z)/0:0); NAD; NADH; PA(20:2(11Z,14Z)/20:2(11Z,14Z)); PG(16:0/16:0); Phosphate; Pyrophosphate; Water

Summary
Cardiolipin (CL) is an important component of the inner mitochondrial membrane where it constitutes about 20% of the total lipid composition. It is essential for the optimal function of numerous enzymes that are involved in mitochondrial energy metabolism (Wikipedia). Cardiolipin biosynthesis occurs mainly in the mitochondria, but there also exists an alternative synthesis route for CDP-diacylglycerol that takes place in the endoplasmic reticulum. This second route may supplement this pathway. All membrane-localized enzymes are coloured dark green in the image. First, dihydroxyacetone phosphate (or glycerone phosphate) from glycolysis is used by the cytosolic enzyme glycerol-3-phosphate dehydrogenase [NAD(+)] to synthesize sn-glycerol 3-phosphate. Second, the mitochondrial outer membrane enzyme glycerol-3-phosphate acyltransferase esterifies an acyl-group to the sn-1 position of sn-glycerol 3-phosphate to form 1-acyl-sn-glycerol 3-phosphate (lysophosphatidic acid or LPA). Third, the enzyme 1-acyl-sn-glycerol-3-phosphate acyltransferase converts LPA into phosphatidic acid (PA or 1,2-diacyl-sn-glycerol 3-phosphate) by esterifying an acyl-group to the sn-2 position of the glycerol backbone. PA is then transferred to the inner mitochondrial membrane to continue cardiolipin synthesis. Fourth, magnesium-dependent phosphatidate cytidylyltransferase catalyzes the conversion of PA into CDP-diacylglycerol. Fifth, CDP-diacylglycerol--glycerol-3-phosphate 3-phosphatidyltransferase synthesizes phosphatidylglycerophosphate (PGP). Sixth, phosphatidylglycerophosphatase and protein-tyrosine phosphatase dephosphorylates PGP to form phosphatidylglycerol (PG). Last, cardiolipin synthase catalyzes the synthesis of cardiolipin by transferring a phosphatidyl group from a second CDP-diacylglycerol to PG. It requires a divalent metal cation cofactor.

References
PMID 16678169, PMID 21173190, PMID 22409430, PMID 18238778, PMID 24549054, PMID 7772607, PMID 14702039, PMID 17974005